Exchange and demand reactions in Ligilactobacillus agilis
Subsystem of Lactobacillus agilis strain Marseille (Tjmoutinho/Lactobacillus), a genome-scale metabolic model of Ligilactobacillus agilis. It holds 90 reactions.

Boundary reactions, extracellular, both ways: H+; L-methionine R-oxide; Pb; Glycine; L-alanylglycine; ala-L-Thr-L; ala-L-glu-L; Salicin; Cd2+; GLUM; D-Fructose; H2O; L-Glutamate; Na+; Cu2+; D-Mannitol; Cys-Gly; NH3; Fe2+; Maltose; Nicotinamide ribonucleotide; Glycerol; Gly-Met; Phosphate; L-Methionine; Zn2+; ala-L-asp-L; Sucrose; Dulcose; 2-keto-3-deoxygluconate; Gly-Phe; D-Serine; L-Serine; D-Methionine; N-Acetyl-D-glucosamine; Butyro-betaine; Gly-Cys; Ursin; XAN; Gly-Gln; Sorbitol; D-Alanine; Mg; L-Malate; D-Mannose; L-Lysine; BET; Gly-Tyr; fe3; Mn2+; Co2+; ARSENOBETAINE; L-Methionine S-oxide; 2-Oxoglutarate; Hg2+; Ala-Leu; gly-asp-L; D-Glucose; TRHL; HYXN; crotonobetaine; gly-pro-L; Gly-Leu; BIOT; O2; gly-glu-L; Ala-Gln; Uracil; met-L-ala-L; gly-asn-L; K+; Ala-His; CELB; CO2; Spermidine; Ca2+; Thiamin; CoA; Folate; Sulfate; ocdca; L-Valine; Heme; Menaquinone 7; L-Tryptophan; L-Isoleucine; Cl-; Riboflavin; Adenosine.
Boundary reactions, cytosol, both ways: Biomass.